P1_H11 (Mvgnu/glyclact): Transport, Inner Membrane (part 2 of 3)
Organism: an organism or community that the file does not name
390 reactions and 337 genes.
The model file names no subsystems; reactions are grouped by the subsystem or pathway that their identifiers have in BiGG, VMH, KEGG or MetaCyc, so a group may be only a fragment of its pathway.

- D-Gluconate [periplasm] + H+ [periplasm] -> D-Gluconate [cytosol] + H+ [cytosol]. D-gluconate transport via proton symport, reversible (periplasm), encoded by NHGGOKFI_03184 or NHGGOKFI_03362 or NHGGOKFI_03377. Rhea 28831, 28832; MetaNetX MNXR100209.
- D-Glucarate [periplasm] + H+ [periplasm] -> D-Glucarate [cytosol] + H+ [cytosol]. D-glucarate transport via proton symport, reversible (periplasm), encoded by NHGGOKFI_01712 or NHGGOKFI_04077. MetaNetX MNXR100221.
- D-Glucuronate [periplasm] + H+ [periplasm] -> D-Glucuronate [cytosol] + H+ [cytosol]. D-glucuronate transport via proton symport, reversible (periplasm), encoded by NHGGOKFI_00869 or NHGGOKFI_00893 or NHGGOKFI_02020 or NHGGOKFI_04116 or (NHGGOKFI_03329 and NHGGOKFI_03330 and NHGGOKFI_03331). Rhea 28955, 28956; MetaNetX MNXR100234.
- ATP [cytosol] + D-Glucose [periplasm] + H2O [cytosol] -> ADP [cytosol] + D-Glucose [cytosol] + H+ [cytosol] + Phosphate [cytosol]. D-glucose transport via ABC system (periplasm) (EC 3.6.3.17), encoded by NHGGOKFI_01768 or (NHGGOKFI_02564 and NHGGOKFI_02566) or (NHGGOKFI_02564 and NHGGOKFI_02565 and NHGGOKFI_02566). MetaNetX MNXR100236.
- D-Glucose [periplasm] + H+ [periplasm] -> D-Glucose [cytosol] + H+ [cytosol]. D-glucose transport in via proton symport (periplasm), encoded by NHGGOKFI_01858. MetaNetX MNXR100238.
- ATP [cytosol] + L-Glutamine [periplasm] + H2O [cytosol] -> ADP [cytosol] + L-Glutamine [cytosol] + H+ [cytosol] + Phosphate [cytosol]. L-glutamine transport via ABC system (periplasm) (EC 3.6.3.21), encoded by (NHGGOKFI_00458 and NHGGOKFI_04419) or (NHGGOKFI_04420 and NHGGOKFI_04421) or (NHGGOKFI_00912 and NHGGOKFI_00913 and NHGGOKFI_00914). Rhea 29895, 29896; MetaNetX MNXR100258.
- 4-Aminobutanoate [cytosol] + L-Glutamate [periplasm] <-> 4-Aminobutanoate [periplasm] + L-Glutamate [cytosol]. 4-aminobutyrate/glutamate antiport (periplasm), encoded by NHGGOKFI_04492. Rhea 28919, 28920; MetaNetX MNXR100276.
- ATP [cytosol] + L-Glutamate [periplasm] + H2O [cytosol] -> ADP [cytosol] + L-Glutamate [cytosol] + H+ [cytosol] + Phosphate [cytosol]. L-glutamate transport via ABC system (periplasm) (EC 3.6.3.21), encoded by NHGGOKFI_00459 or (NHGGOKFI_01050 and NHGGOKFI_01051 and NHGGOKFI_01052) or (NHGGOKFI_01048 and NHGGOKFI_01050 and NHGGOKFI_01051 and NHGGOKFI_01052) or (NHGGOKFI_03972 and NHGGOKFI_03973 and NHGGOKFI_03974 and NHGGOKFI_03975). Rhea 29035, 29036; MetaNetX MNXR100299.
- L-Glutamate [periplasm] + H+ [periplasm] -> L-Glutamate [cytosol] + H+ [cytosol]. L-glutamate transport via proton symport, reversible (periplasm), encoded by NHGGOKFI_04155. MetaNetX MNXR100300.
- L-Glutamate [periplasm] + Sodium [periplasm] -> L-Glutamate [cytosol] + Sodium [cytosol]. Na+/glutamate symport (periplasm), encoded by NHGGOKFI_03123. Rhea 29031, 29032; MetaNetX MNXR100285.
- D-Glyceraldehyde [periplasm] <-> D-Glyceraldehyde [cytosol]. Glyceraldehyde facilitated diffusion (periplasm), encoded by NHGGOKFI_04292. MetaNetX MNXR100311.
- ATP [cytosol] + Glycerol 2-phosphate [periplasm] + H2O [cytosol] -> ADP [cytosol] + Glycerol 2-phosphate [cytosol] + H+ [cytosol] + Phosphate [cytosol]. Sn-Glycerol 2-phosphate transport via ABC system (periplasm), encoded by NHGGOKFI_03349 and NHGGOKFI_03350 and NHGGOKFI_03351 and NHGGOKFI_03352. Rhea 34759, 34760; MetaNetX MNXR100318.
- ATP [cytosol] + Glycerol 3-phosphate [periplasm] + H2O [cytosol] -> ADP [cytosol] + Glycerol 3-phosphate [cytosol] + H+ [cytosol] + Phosphate [cytosol]. Sn-Glycerol 3-phosphate transport via ABC system (periplasm) (EC 3.6.3.20), encoded by (NHGGOKFI_01768 and NHGGOKFI_03349) or (NHGGOKFI_03349 and NHGGOKFI_03350 and NHGGOKFI_03351 and NHGGOKFI_03352). Rhea 21668, 21669; MetaNetX MNXR100320.
- Glycerol 3-phosphate [periplasm] + Phosphate [cytosol] -> Glycerol 3-phosphate [cytosol] + Phosphate [periplasm]. Glycerol-3-phosphate : phosphate antiporter (periplasm), encoded by NHGGOKFI_02628. Rhea 29015, 29016; MetaNetX MNXR100321.
- (R)-Glycerate [periplasm] + H+ [periplasm] -> (R)-Glycerate [cytosol] + H+ [cytosol]. D-glycerate transport via proton symport, reversible (periplasm), encoded by NHGGOKFI_01712 or NHGGOKFI_04077. MetaNetX MNXR100322.
- Glycolate [periplasm] + H+ [periplasm] -> Glycolate [cytosol] + H+ [cytosol]. Glycolate transport via proton symport, reversible (periplasm), encoded by NHGGOKFI_03075. Rhea 29411, 29412; MetaNetX MNXR100334.
- Glycolate [periplasm] + Sodium [periplasm] -> Glycolate [cytosol] + Sodium [cytosol]. Glycolate transport via sodium symport (periplasm), encoded by NHGGOKFI_04158. MetaNetX MNXR100335.
- Glycerol [cytosol] <-> Glycerol [periplasm]. Glycerol transport via channel (periplasm), encoded by NHGGOKFI_04292 (can also be spontaneous). Rhea 29675, 29676; MetaNetX MNXR100343.
- Guanine [periplasm] + H+ [periplasm] -> Guanine [cytosol] + H+ [cytosol]. Guanine transport in via proton symport (periplasm), encoded by NHGGOKFI_02528 or NHGGOKFI_03124. MetaNetX MNXR100466.
- Guanine [periplasm] <-> Guanine [cytosol]. Guanine transport via diffusion (periplasm), encoded by NHGGOKFI_04163. MetaNetX MNXR100465.
- L-gulonate [periplasm] + H+ [periplasm] -> L-gulonate [cytosol] + H+ [cytosol]. L-gulonate transport, no gene assigned. MetaNetX MNXR100475.
- H2O [periplasm] <-> H2O [cytosol]. H2O transport via diffusion (periplasm), encoded by NHGGOKFI_00814 (can also be spontaneous). Rhea 29667, 29668; MetaNetX MNXR98641.
- Hydrogen sulfide [cytosol] -> Hydrogen sulfide [periplasm]. H2s transport (periplasm), spontaneous (no gene). MetaNetX MNXR100494.
- Hydrogen [periplasm] <-> Hydrogen [cytosol]. Hydrogen transport diffusion (periplasm), spontaneous (no gene). MetaNetX MNXR100495.
- 3-hydroxycinnamic acid [periplasm] + H+ [periplasm] -> 3-hydroxycinnamic acid [cytosol] + H+ [cytosol]. 3-hydroxycinnamic acid transport via proton symport, reversible (periplasm), encoded by NHGGOKFI_00064. MetaNetX MNXR100570.
- ATP [cytosol] + H2O [cytosol] + L-Histidine [periplasm] -> ADP [cytosol] + H+ [cytosol] + L-Histidine [cytosol] + Phosphate [cytosol]. L-histidine transport via ABC system (periplasm) (EC 3.6.3.21), encoded by (NHGGOKFI_00050 and NHGGOKFI_00204) or (NHGGOKFI_02685 and NHGGOKFI_02686 and NHGGOKFI_02687 and NHGGOKFI_02688) or (NHGGOKFI_03972 and NHGGOKFI_03973 and NHGGOKFI_03974 and NHGGOKFI_03975). Rhea 29891, 29892; MetaNetX MNXR100644.
- H+ [periplasm] + L-Histidine [periplasm] -> H+ [cytosol] + L-Histidine [cytosol]. L-histidine reversible transport via proton symport (periplasm), encoded by NHGGOKFI_01262 or NHGGOKFI_03325. Rhea 37047, 37048; MetaNetX MNXR100645.
- H+ [periplasm] + L-Homoserine [cytosol] -> H+ [cytosol] + L-Homoserine [periplasm]. L-homoserineserine efflux via proton symport, encoded by NHGGOKFI_00909 or NHGGOKFI_04377. Rhea 29003, 29004; MetaNetX MNXR100676.
- 3-(3-hydroxy-phenyl)propionate [periplasm] + H+ [periplasm] -> 3-(3-hydroxy-phenyl)propionate [cytosol] + H+ [cytosol]. 3-(3-hydroxyphenyl)propionate transport via proton symport, reversible (periplasm), encoded by NHGGOKFI_00064. Rhea 28907, 28908; MetaNetX MNXR100696.
- H+ [periplasm] + Hypoxanthine [periplasm] -> H+ [cytosol] + Hypoxanthine [cytosol]. Hypoxanthine transport in via proton symport (periplasm), encoded by NHGGOKFI_02528. MetaNetX MNXR100748.
- Hypoxanthine [periplasm] <-> Hypoxanthine [cytosol]. Hypoxanthine transport (periplasm), encoded by NHGGOKFI_04163. MetaNetX MNXR100749.
- Isocitrate [periplasm] -> Isocitrate [cytosol]. Isocitrate transport periplasm, encoded by NHGGOKFI_02636 and NHGGOKFI_02637 and NHGGOKFI_02638. MetaNetX MNXR100788.
- H+ [periplasm] + L-Idonate [periplasm] -> H+ [cytosol] + L-Idonate [cytosol]. L-idonate transport via proton symport, reversible (periplasm) (EC 3.6.3), encoded by NHGGOKFI_03184. Rhea 29571, 29572; MetaNetX MNXR100803.
- H+ [periplasm] + Indole [periplasm] -> H+ [cytosol] + Indole [cytosol]. Indole transport via proton symport, irreversible (periplasm), encoded by NHGGOKFI_02829 or NHGGOKFI_03147 or (NHGGOKFI_01938 and NHGGOKFI_03969) or (NHGGOKFI_03969 and NHGGOKFI_03970) or (NHGGOKFI_01938 and NHGGOKFI_03969 and NHGGOKFI_03970). Rhea 29227, 29228; MetaNetX MNXR100835.
- H+ [periplasm] + Indole [periplasm] -> H+ [cytosol] + Indole [cytosol]. Indole transport via proton symport, reversible (periplasm), encoded by NHGGOKFI_03854. Rhea 29227, 29228; MetaNetX MNXR100835.
- ATP [cytosol] + H2O [cytosol] + Isethionic acid [periplasm] -> ADP [cytosol] + H+ [cytosol] + Isethionic acid [cytosol] + Phosphate [cytosol]. Isethionate transport via ABC system (periplasm), encoded by NHGGOKFI_00339 or NHGGOKFI_00340 or NHGGOKFI_00755 or (NHGGOKFI_00755 and NHGGOKFI_00757) or (NHGGOKFI_00755 and NHGGOKFI_00758) or (NHGGOKFI_00755 and NHGGOKFI_00757 and NHGGOKFI_00758) or (NHGGOKFI_02939 and NHGGOKFI_02940 and NHGGOKFI_02941). MetaNetX MNXR100880.
- L-alanine-D-glutamate [periplasm] + H+ [periplasm] -> L-alanine-D-glutamate [cytosol] + H+ [cytosol]. L-alanyl-D-glutamate transport in via proton symport (periplasm), encoded by NHGGOKFI_00413. Rhea 35123, 35124; MetaNetX MNXR101004.
- L-alanine-L-glutamate [periplasm] + H+ [periplasm] -> L-alanine-L-glutamate [cytosol] + H+ [cytosol]. L-alanyl-L-glutamate transport in via proton symport (periplasm), encoded by NHGGOKFI_00413. Rhea 35131, 35132; MetaNetX MNXR101006.
- L-Cysteate [periplasm] + ATP [cytosol] + H2O [cytosol] -> L-Cysteate [cytosol] + ADP [cytosol] + H+ [cytosol] + Phosphate [cytosol]. L-cysteate transport via ABC system (periplasm), encoded by NHGGOKFI_00339. MetaNetX MNXR101033.
- H+ [periplasm] + Lipoate [periplasm] -> H+ [cytosol] + Lipoate [cytosol]. Lipoate transport via proton symport (periplasm), no gene assigned. MetaNetX MNXR101091.
- H+ [periplasm] + L-Lyxose [periplasm] -> H+ [cytosol] + L-Lyxose [cytosol]. L-Lyxose transport via proton symport (periplasm), encoded by NHGGOKFI_04273. MetaNetX MNXR101271.
- H+ [periplasm] + L-Lactate [periplasm] -> H+ [cytosol] + L-Lactate [cytosol]. L-lactate reversible transport via proton symport (periplasm), encoded by NHGGOKFI_03075. Rhea 29415, 29416; MetaNetX MNXR101277.
- 2 H+ [periplasm] + D-Malate [periplasm] -> 2 H+ [cytosol] + D-Malate [cytosol]. D-Malate transport via proton symport (2 H) (periplasm), encoded by NHGGOKFI_03264. Rhea 28715, 28716; MetaNetX MNXR101340.
- ATP [cytosol] + H2O [cytosol] + Maltohexaose [periplasm] -> ADP [cytosol] + H+ [cytosol] + Maltohexaose [cytosol] + Phosphate [cytosol]. Maltohexaose transport via ABC system (periplasm), encoded by (NHGGOKFI_04198 and NHGGOKFI_04200 and NHGGOKFI_04424) or (NHGGOKFI_04197 and NHGGOKFI_04198 and NHGGOKFI_04199 and NHGGOKFI_04200). MetaNetX MNXR101353.
- ATP [cytosol] + H2O [cytosol] + Maltopentaose [periplasm] -> ADP [cytosol] + H+ [cytosol] + Maltopentaose [cytosol] + Phosphate [cytosol]. Maltopentaose transport via ABC system (periplasm), encoded by (NHGGOKFI_04198 and NHGGOKFI_04200 and NHGGOKFI_04424) or (NHGGOKFI_04197 and NHGGOKFI_04198 and NHGGOKFI_04199 and NHGGOKFI_04200). MetaNetX MNXR101355.
- ATP [cytosol] + H2O [cytosol] + Maltotriose [periplasm] -> ADP [cytosol] + H+ [cytosol] + Maltotriose [cytosol] + Phosphate [cytosol]. Maltotriose transport via ABC system (periplasm) (EC 3.6.3), encoded by (NHGGOKFI_04198 and NHGGOKFI_04200 and NHGGOKFI_04424) or (NHGGOKFI_04197 and NHGGOKFI_04198 and NHGGOKFI_04199 and NHGGOKFI_04200). MetaNetX MNXR101358.
- ATP [cytosol] + H2O [cytosol] + Maltotetraose [periplasm] -> ADP [cytosol] + H+ [cytosol] + Maltotetraose [cytosol] + Phosphate [cytosol]. Maltotetraose transport via ABC system (periplasm) (EC 3.6.3), encoded by (NHGGOKFI_04198 and NHGGOKFI_04200 and NHGGOKFI_04424) or (NHGGOKFI_04197 and NHGGOKFI_04198 and NHGGOKFI_04199 and NHGGOKFI_04200). MetaNetX MNXR101360.
- ATP [cytosol] + H2O [cytosol] + Maltose [periplasm] -> ADP [cytosol] + H+ [cytosol] + Maltose [cytosol] + Phosphate [cytosol]. Maltose transport via ABC system (periplasm) (EC 3.6.3.19), encoded by (NHGGOKFI_04198 and NHGGOKFI_04200 and NHGGOKFI_04424) or (NHGGOKFI_04197 and NHGGOKFI_04198 and NHGGOKFI_04199 and NHGGOKFI_04200). Rhea 22132, 22133; MetaNetX MNXR101362.
- 2 H+ [periplasm] + L-Malate [periplasm] -> 2 H+ [cytosol] + L-Malate [cytosol]. Malate transport via proton symport (2 H) (periplasm), encoded by NHGGOKFI_03264. Rhea 29339, 29340; MetaNetX MNXR101370.
- 3 H+ [periplasm] + L-Malate [periplasm] -> 3 H+ [cytosol] + L-Malate [cytosol]. Malate transport via proton symport (3 H) (periplasm), encoded by NHGGOKFI_02266 or NHGGOKFI_04514. MetaNetX MNXR101371.
- D-Mannose 6-phosphate [periplasm] + 2 Phosphate [cytosol] -> D-Mannose 6-phosphate [cytosol] + 2 Phosphate [periplasm]. Mannose-6-phosphate transport via phosphate antiport (periplasm), encoded by NHGGOKFI_03171. MetaNetX MNXR101384.
- Methanol [periplasm] <-> Methanol [cytosol]. Methanol reversible transport via diffusion (periplasm), spontaneous (no gene). Rhea 34871, 34872; MetaNetX MNXR101464.
- ATP [cytosol] + H2O [cytosol] + D-Methionine [periplasm] -> ADP [cytosol] + H+ [cytosol] + D-Methionine [cytosol] + Phosphate [cytosol]. D-methionine transport via ABC system (periplasm), encoded by NHGGOKFI_03338 or (NHGGOKFI_01181 and NHGGOKFI_01183) or (NHGGOKFI_01181 and NHGGOKFI_01182 and NHGGOKFI_01183). Rhea 29767, 29768; MetaNetX MNXR101472.
- H+ [periplasm] + 1-O-methyl-Beta-D-glucuronate [periplasm] -> H+ [cytosol] + 1-O-methyl-Beta-D-glucuronate [cytosol]. 1-O-methyl-Beta-D-glucuronate transport via proton symport (periplasm), encoded by NHGGOKFI_02236.
- ATP [cytosol] + H2O [cytosol] + L-Methionine Sulfoxide [periplasm] -> ADP [cytosol] + H+ [cytosol] + L-Methionine Sulfoxide [cytosol] + Phosphate [cytosol]. L-methionine S-oxide transport via ABC system (periplasm), no gene assigned. MetaNetX MNXR101482.
- ATP [cytosol] + H2O [cytosol] + L-methionine-R-sulfoxide [periplasm] -> ADP [cytosol] + H+ [cytosol] + L-methionine-R-sulfoxide [cytosol] + Phosphate [cytosol]. L-methionine R-oxide transport via ABC system (periplasm), no gene assigned. MetaNetX MNXR138592.
- H+ [periplasm] + Magnesium [periplasm] -> H+ [cytosol] + Magnesium [cytosol]. Magnesium transport in via proton symport (periplasm), encoded by NHGGOKFI_03682. MetaNetX MNXR101553.
- H+ [periplasm] + S-Methyl-L-methionine [periplasm] -> H+ [cytosol] + S-Methyl-L-methionine [cytosol]. S-methylmethionine permease (periplasm), encoded by NHGGOKFI_02943. MetaNetX MNXR101658.
- ATP [cytosol] + H2O [cytosol] + Methanesulfonate [periplasm] -> ADP [cytosol] + H+ [cytosol] + Methanesulfonate [cytosol] + Phosphate [cytosol]. Methanesulfonate transport via ABC system (periplasm), encoded by NHGGOKFI_00339 or NHGGOKFI_00340 or NHGGOKFI_00755 or (NHGGOKFI_00755 and NHGGOKFI_00757) or (NHGGOKFI_00755 and NHGGOKFI_00758) or (NHGGOKFI_00755 and NHGGOKFI_00757 and NHGGOKFI_00758). MetaNetX MNXR101741.
- M-Xylene [periplasm] <-> M-Xylene [cytosol]. Passive diffusion, no gene assigned. MetaNetX MNXR101794.
- Nitrogen [periplasm] <-> Nitrogen [cytosol]. Nitrogen exchange, diffusion (periplasm), no gene assigned. MetaNetX MNXR101799.
- H+ [periplasm] + Nicotinate [periplasm] -> H+ [cytosol] + Nicotinate [cytosol]. Nicotinic acid transport via proton symport  periplasm, no gene assigned. MetaNetX MNXR101858.
- H+ [periplasm] + Ammonium [cytosol] -> H+ [cytosol] + Ammonium [periplasm]. Ammonia transport out via proton antiport, encoded by NHGGOKFI_02145.
- H+ [periplasm] + Potassium [periplasm] + Nickel [cytosol] -> H+ [cytosol] + Potassium [cytosol] + Nickel [periplasm]. Nickel transport out via antiport (periplasm), encoded by NHGGOKFI_00274. MetaNetX MNXR101957.
- NMN [periplasm] -> NMN [cytosol]. NMN permease (periplasm), encoded by NHGGOKFI_00975. Rhea 28482, 28483; MetaNetX MNXR101972.
- ATP [cytosol] + H2O [cytosol] + Nitrate [periplasm] -> ADP [cytosol] + H+ [cytosol] + Nitrate [cytosol] + Phosphate [cytosol]. Nitrate transport via ABC system (periplasm) (EC 3.6.3.26), encoded by NHGGOKFI_00339 or (NHGGOKFI_00341 and NHGGOKFI_02065) or (NHGGOKFI_02065 and NHGGOKFI_02067) or (NHGGOKFI_00339 and NHGGOKFI_00341 and NHGGOKFI_02065) or (NHGGOKFI_00339 and NHGGOKFI_02065 and NHGGOKFI_02067) or (NHGGOKFI_00341 and NHGGOKFI_02065 and NHGGOKFI_02066) or (NHGGOKFI_02065 and NHGGOKFI_02066 and NHGGOKFI_02067) or (NHGGOKFI_00339 and NHGGOKFI_00341 and NHGGOKFI_02065 and NHGGOKFI_02066) or (NHGGOKFI_00339 and NHGGOKFI_02065 and NHGGOKFI_02066 and NHGGOKFI_02067). Rhea 13181, 13182; MetaNetX MNXR101991.
- H+ [periplasm] + Nitrate [periplasm] -> H+ [cytosol] + Nitrate [cytosol]. Nitrate transport in via proton symport (periplasm), encoded by NHGGOKFI_02813. MetaNetX MNXR101993.
- 2 H+ [periplasm] + Oxaloacetate [periplasm] -> 2 H+ [cytosol] + Oxaloacetate [cytosol]. Oxaloacetate transport via proton symport 2 H  periplasm, encoded by NHGGOKFI_03264. MetaNetX MNXR102101.
- 2 H+ [periplasm] + Orotate [periplasm] -> 2 H+ [cytosol] + Orotate [cytosol]. Orotate transport via proton symport (2 H) (periplasm), encoded by NHGGOKFI_03264. Rhea 29347, 29348; MetaNetX MNXR102229.
- ATP [cytosol] + H2O [cytosol] + 1,2-didodecanoyl-sn-glycerol 3-phosphate [cytosol] -> ADP [cytosol] + H+ [cytosol] + 1,2-didodecanoyl-sn-glycerol 3-phosphate [periplasm] + Phosphate [cytosol]. Phosphatidate transport via ABC system (n-C12:0, periplasm), encoded by NHGGOKFI_00777 or NHGGOKFI_02855. MetaNetX MNXR102304.
- ATP [cytosol] + H2O [cytosol] + 1,2-ditetradecanoyl-sn-glycerol 3-phosphate [cytosol] -> ADP [cytosol] + H+ [cytosol] + 1,2-ditetradecanoyl-sn-glycerol 3-phosphate [periplasm] + Phosphate [cytosol]. Phosphatidate transport via ABC system (n-C14:0, periplasm), encoded by NHGGOKFI_00777 or NHGGOKFI_02855. MetaNetX MNXR102305.
- ATP [cytosol] + H2O [cytosol] + 1,2-ditetradec-7-enoyl-sn-glycerol 3-phosphate [cytosol] -> ADP [cytosol] + H+ [cytosol] + 1,2-ditetradec-7-enoyl-sn-glycerol 3-phosphate [periplasm] + Phosphate [cytosol]. Phosphatidate transport via ABC system (n-C14:1, periplasm), encoded by NHGGOKFI_00777 or NHGGOKFI_02855. MetaNetX MNXR102306.
- ATP [cytosol] + H2O [cytosol] + 1,2-dihexadecanoyl-sn-glycerol 3-phosphate [cytosol] -> ADP [cytosol] + H+ [cytosol] + 1,2-dihexadecanoyl-sn-glycerol 3-phosphate [periplasm] + Phosphate [cytosol]. Phosphatidate transport via ABC system (n-C16:0, periplasm), encoded by NHGGOKFI_00777 or NHGGOKFI_02855. MetaNetX MNXR102307.
- ATP [cytosol] + H2O [cytosol] + 1,2-dihexadec-9-enoyl-sn-glycerol 3-phosphate [cytosol] -> ADP [cytosol] + H+ [cytosol] + 1,2-dihexadec-9-enoyl-sn-glycerol 3-phosphate [periplasm] + Phosphate [cytosol]. Phosphatidate transport via ABC system (n-C16:1, periplasm), encoded by NHGGOKFI_00777 or NHGGOKFI_02855. MetaNetX MNXR102308.
- ATP [cytosol] + H2O [cytosol] + 1,2-dioctadecanoyl-sn-glycerol 3-phosphate [cytosol] -> ADP [cytosol] + H+ [cytosol] + 1,2-dioctadecanoyl-sn-glycerol 3-phosphate [periplasm] + Phosphate [cytosol]. Phosphatidate transport via ABC system (n-C18:0, periplasm), encoded by NHGGOKFI_00777 or NHGGOKFI_02855. MetaNetX MNXR102309.
- ATP [cytosol] + H2O [cytosol] + 1,2-dioctadec-11-enoyl-sn-glycerol 3-phosphate [cytosol] -> ADP [cytosol] + H+ [cytosol] + 1,2-dioctadec-11-enoyl-sn-glycerol 3-phosphate [periplasm] + Phosphate [cytosol]. Phosphatidate transport via ABC system (n-C18:1, periplasm), encoded by NHGGOKFI_00777 or NHGGOKFI_02855. MetaNetX MNXR102310.
- Sodium [periplasm] + Phenylacetic acid [periplasm] <-> Sodium [cytosol] + Phenylacetic acid [cytosol]. Phenylacetic acid transport via sodium symport MSF, no gene assigned. MetaNetX MNXR102322.
- ATP [cytosol] + H2O [cytosol] + Phosphatidylethanolamine (didodecanoyl, n-C12:0) [cytosol] -> ADP [cytosol] + H+ [cytosol] + Phosphatidylethanolamine (didodecanoyl, n-C12:0) [periplasm] + Phosphate [cytosol]. Phosphatidylethanolamine transport via ABC system (n-C12:0, periplasm), encoded by NHGGOKFI_00777 or NHGGOKFI_02855. MetaNetX MNXR102441.
- ATP [cytosol] + H2O [cytosol] + Phosphatidylethanolamine (ditetradecanoyl, n-C14:0) [cytosol] -> ADP [cytosol] + H+ [cytosol] + Phosphatidylethanolamine (ditetradecanoyl, n-C14:0) [periplasm] + Phosphate [cytosol]. Phosphatidylethanolamine transport via ABC system (n-C14:0, periplasm), encoded by NHGGOKFI_00777 or NHGGOKFI_02855. MetaNetX MNXR102442.
- ATP [cytosol] + H2O [cytosol] + Phosphatidylethanolamine (ditetradec-7-enoyl, n-C14:1) [cytosol] -> ADP [cytosol] + H+ [cytosol] + Phosphatidylethanolamine (ditetradec-7-enoyl, n-C14:1) [periplasm] + Phosphate [cytosol]. Phosphatidylethanolamine transport via ABC system (n-C14:1, periplasm), encoded by NHGGOKFI_00777 or NHGGOKFI_02855. MetaNetX MNXR102443.
- ATP [cytosol] + H2O [cytosol] + Phosphatidylethanolamine (dihexadecanoyl, n-C16:0) [cytosol] -> ADP [cytosol] + H+ [cytosol] + Phosphatidylethanolamine (dihexadecanoyl, n-C16:0) [periplasm] + Phosphate [cytosol]. Phosphatidylethanolamine transport via ABC system (n-C16:0, periplasm), encoded by NHGGOKFI_00777 or NHGGOKFI_02855. MetaNetX MNXR102444.
- ATP [cytosol] + H2O [cytosol] + Phosphatidylethanolamine (dihexadec-9enoyl, n-C16:1) [cytosol] -> ADP [cytosol] + H+ [cytosol] + Phosphatidylethanolamine (dihexadec-9enoyl, n-C16:1) [periplasm] + Phosphate [cytosol]. Phosphatidylethanolamine transport via ABC system (n-C16:1, periplasm), encoded by NHGGOKFI_00777 or NHGGOKFI_02855. MetaNetX MNXR102445.
- ATP [cytosol] + H2O [cytosol] + Phosphatidylethanolamine (dioctadecanoyl, n-C18:0) [cytosol] -> ADP [cytosol] + H+ [cytosol] + Phosphatidylethanolamine (dioctadecanoyl, n-C18:0) [periplasm] + Phosphate [cytosol]. Phosphatidylethanolamine transport via ABC system (n-C18:0, periplasm), encoded by NHGGOKFI_00777 or NHGGOKFI_02855. MetaNetX MNXR102450.
- ATP [cytosol] + H2O [cytosol] + Phosphatidylethanolamine (dioctadec-11-enoyl, n-C18:1) [cytosol] -> ADP [cytosol] + H+ [cytosol] + Phosphatidylethanolamine (dioctadec-11-enoyl, n-C18:1) [periplasm] + Phosphate [cytosol]. Phosphatidylethanolamine transport via ABC system (n-C18:1, periplasm), encoded by NHGGOKFI_00777 or NHGGOKFI_02855. MetaNetX MNXR102459.
- Phosphoenolpyruvate [periplasm] + Phosphate [cytosol] -> Phosphoenolpyruvate [cytosol] + Phosphate [periplasm]. Phosphoenolpyruvate phosphate antiporter periplasm, no gene assigned. MetaNetX MNXR102490.
- N-Acetyl-D-glucosamine [periplasm] + Phosphoenolpyruvate [cytosol] -> N-Acetyl-D-glucosamine 6-phosphate [cytosol] + Pyruvate [cytosol]. N-Acetyl-D-glucosamine transport via PEP:Pyr PTS  (periplasm), encoded by NHGGOKFI_03461 or (NHGGOKFI_00646 and NHGGOKFI_03461 and NHGGOKFI_03463) or (NHGGOKFI_01029 and NHGGOKFI_03461 and NHGGOKFI_03462) or (NHGGOKFI_00646 and NHGGOKFI_03461 and NHGGOKFI_03462 and NHGGOKFI_03463). MetaNetX MNXR95253.
- N-Acetyl-D-mannosamine [periplasm] + Phosphoenolpyruvate [cytosol] -> N-Acetyl-D-mannosamine 6-phosphate [cytosol] + Pyruvate [cytosol]. N-acetyl-D-mannosamine transport via PTS  (periplasm), encoded by (NHGGOKFI_01339 and NHGGOKFI_03461) or (NHGGOKFI_02171 and NHGGOKFI_02172 and NHGGOKFI_02173 and NHGGOKFI_03461 and NHGGOKFI_03462). MetaNetX MNXR95275.
- N-Acetylmuramate [periplasm] + Phosphoenolpyruvate [cytosol] -> N-acetylmuramate 6-phosphate [cytosol] + Pyruvate [cytosol]. N-acetylmuramate transport via PEP:Pyr PTS (periplasm), encoded by NHGGOKFI_03461 and NHGGOKFI_03462 and NHGGOKFI_03463. MetaNetX MNXR95278.
- Arbutin [periplasm] + Phosphoenolpyruvate [cytosol] -> Arbutin 6-phosphate [cytosol] + Pyruvate [cytosol]. Arbutin transport via PEP:Pyr PTS (periplasm), encoded by (NHGGOKFI_01652 and NHGGOKFI_03461 and NHGGOKFI_03462) or (NHGGOKFI_01653 and NHGGOKFI_03461 and NHGGOKFI_03462) or (NHGGOKFI_02555 and NHGGOKFI_03461 and NHGGOKFI_03462). Rhea 34943, 34944; MetaNetX MNXR95932.
- L-Ascorbate [periplasm] + Phosphoenolpyruvate [cytosol] -> L-ascorbate-6-phosphate [cytosol] + Pyruvate [cytosol]. L-ascorbate transport via PEP:Pyr PTS (periplasm), encoded by (NHGGOKFI_01599 and NHGGOKFI_01600 and NHGGOKFI_03461 and NHGGOKFI_03462) or (NHGGOKFI_01599 and NHGGOKFI_01600 and NHGGOKFI_01601 and NHGGOKFI_03461 and NHGGOKFI_03462). MetaNetX MNXR138069.
- Cellobiose [extracellular space] + Phosphoenolpyruvate [cytosol] -> 6-Phospho-beta-D-glucosyl-(1,4)-D-glucose [cytosol] + Pyruvate [cytosol]. Cellobiose transport via PEPPyr PTS, encoded by NHGGOKFI_04529 or (NHGGOKFI_01652 and NHGGOKFI_03461 and NHGGOKFI_03462) or (NHGGOKFI_01747 and NHGGOKFI_03499 and NHGGOKFI_03905) or (NHGGOKFI_01747 and NHGGOKFI_01759 and NHGGOKFI_01794 and NHGGOKFI_03905) or (NHGGOKFI_00548 and NHGGOKFI_00549 and NHGGOKFI_00550 and NHGGOKFI_03461 and NHGGOKFI_03462). MetaNetX MNXR96586.
- N,N'-diacetylchitobiose [periplasm] + Phosphoenolpyruvate [cytosol] -> Diacetylchitobiose-6-phosphate [cytosol] + Pyruvate [cytosol]. Chitobiose transport via PEP:Pyr PTS (periplasm), encoded by NHGGOKFI_03462 or (NHGGOKFI_00548 and NHGGOKFI_00549 and NHGGOKFI_00550 and NHGGOKFI_03461 and NHGGOKFI_03462). MetaNetX MNXR138170.
- D-Fructose [periplasm] + Phosphoenolpyruvate [cytosol] -> D-Fructose 6-phosphate [cytosol] + Pyruvate [cytosol]. Fructose transport via PEP:Pyr PTS (f6p generating) (periplasm), encoded by (NHGGOKFI_01339 and NHGGOKFI_03461) or (NHGGOKFI_02171 and NHGGOKFI_02172 and NHGGOKFI_02173 and NHGGOKFI_03461 and NHGGOKFI_03462). MetaNetX MNXR99662.
- D-Fructose [periplasm] + Phosphoenolpyruvate [cytosol] -> D-Fructose 1-phosphate [cytosol] + Pyruvate [cytosol]. D-fructose transport via PEP:Pyr PTS (periplasm), encoded by NHGGOKFI_01747 or NHGGOKFI_03461 or (NHGGOKFI_02577 and NHGGOKFI_02579 and NHGGOKFI_03461 and NHGGOKFI_03462). MetaNetX MNXR99661.
- Galactitol [periplasm] + Phosphoenolpyruvate [cytosol] -> Galactitol 1-phosphate [cytosol] + Pyruvate [cytosol]. Galactitol transport via PEP:Pyr PTS (periplasm), encoded by NHGGOKFI_03461 and NHGGOKFI_03462. MetaNetX MNXR100018.
- D-Glucosamine [periplasm] + Phosphoenolpyruvate [cytosol] -> D-Glucosamine 6-phosphate [cytosol] + Pyruvate [cytosol]. D-glucosamine transport via PEP:Pyr PTS (periplasm), encoded by (NHGGOKFI_01339 and NHGGOKFI_03461) or (NHGGOKFI_02171 and NHGGOKFI_02172 and NHGGOKFI_02173 and NHGGOKFI_03461 and NHGGOKFI_03462). MetaNetX MNXR100034.
- D-Glucose [periplasm] + Phosphoenolpyruvate [cytosol] -> D-Glucose 6-phosphate [cytosol] + Pyruvate [cytosol]. D-glucose transport via PEP:Pyr PTS (periplasm), encoded by (NHGGOKFI_01339 and NHGGOKFI_03461) or (NHGGOKFI_03461 and NHGGOKFI_03463) or (NHGGOKFI_00646 and NHGGOKFI_03461 and NHGGOKFI_03463) or (NHGGOKFI_03461 and NHGGOKFI_03462 and NHGGOKFI_03463) or (NHGGOKFI_00400 and NHGGOKFI_03461 and NHGGOKFI_03462 and NHGGOKFI_03463) or (NHGGOKFI_00646 and NHGGOKFI_03461 and NHGGOKFI_03462 and NHGGOKFI_03463) or (NHGGOKFI_02171 and NHGGOKFI_02172 and NHGGOKFI_02173 and NHGGOKFI_03461 and NHGGOKFI_03462). MetaNetX MNXR100237.
- Maltose [periplasm] + Phosphoenolpyruvate [cytosol] -> Maltose 6'-phosphate [cytosol] + Pyruvate [cytosol]. Maltose transport via PEP:Pyr PTS (periplasm), encoded by (NHGGOKFI_03461 and NHGGOKFI_03463) or (NHGGOKFI_03461 and NHGGOKFI_03462 and NHGGOKFI_03463) or (NHGGOKFI_00400 and NHGGOKFI_03461 and NHGGOKFI_03462 and NHGGOKFI_03463). MetaNetX MNXR101363.
- 2(alpha-D-Mannosyl)-D-glycerate [periplasm] + Phosphoenolpyruvate [cytosol] -> 2(alpha-D-Mannosyl-6-phosphate)-D-glycerate [cytosol] + Pyruvate [cytosol]. 2-O-alpha-mannosyl-D-glycerate transport via PEP:Pyr PTS (periplasm), encoded by NHGGOKFI_00995 and NHGGOKFI_03461 and NHGGOKFI_03462. MetaNetX MNXR101394.
- D-Mannose [periplasm] + Phosphoenolpyruvate [cytosol] -> D-Mannose 6-phosphate [cytosol] + Pyruvate [cytosol]. D-mannose transport via PEP:Pyr PTS (periplasm), encoded by (NHGGOKFI_01339 and NHGGOKFI_03461) or (NHGGOKFI_02171 and NHGGOKFI_02172 and NHGGOKFI_02173 and NHGGOKFI_03461 and NHGGOKFI_03462). MetaNetX MNXR101401.
- D-Mannitol [periplasm] + Phosphoenolpyruvate [cytosol] -> D-Mannitol 1-phosphate [cytosol] + Pyruvate [cytosol]. Mannitol transport via PEP:Pyr PTS (periplasm), encoded by NHGGOKFI_03461 or (NHGGOKFI_02676 and NHGGOKFI_03461 and NHGGOKFI_03462) or (NHGGOKFI_03071 and NHGGOKFI_03461 and NHGGOKFI_03462) or (NHGGOKFI_01638 and NHGGOKFI_01639 and NHGGOKFI_01640 and NHGGOKFI_03461 and NHGGOKFI_03462). MetaNetX MNXR101677.
- Phosphoenolpyruvate [cytosol] + D-Sorbitol [periplasm] -> Pyruvate [cytosol] + D-Sorbitol 6-phosphate [cytosol]. D-sorbitol transport via PEP:Pyr PTS (periplasm), encoded by NHGGOKFI_01638 and NHGGOKFI_01639 and NHGGOKFI_01640 and NHGGOKFI_03461 and NHGGOKFI_03462. MetaNetX MNXR104290.
- Phosphoenolpyruvate [cytosol] + Sucrose [periplasm] -> Pyruvate [cytosol] + Sucrose 6-phosphate [cytosol]. Sucrose transport via PEP:Pyr  (periplasm), encoded by NHGGOKFI_00100 or (NHGGOKFI_03461 and NHGGOKFI_03462 and NHGGOKFI_03463). MetaNetX MNXR104643.
- Phosphoenolpyruvate [cytosol] + D-Tagatose [periplasm] -> Pyruvate [cytosol] + D-Tagatose-1-phosphate [cytosol]. D Tagatose transport via PEPPyr PTS periplasm, encoded by NHGGOKFI_01534 and NHGGOKFI_03462. MetaNetX MNXR104711.
- Phosphoenolpyruvate [cytosol] + Trehalose [periplasm] -> Pyruvate [cytosol] + Alpha,alpha'-Trehalose 6-phosphate [cytosol]. Trehalose transport via PEP:Pyr PTS (periplasm) (EC 2.7.1.69), encoded by NHGGOKFI_03189 or (NHGGOKFI_01530 and NHGGOKFI_03461 and NHGGOKFI_03463) or (NHGGOKFI_03461 and NHGGOKFI_03462 and NHGGOKFI_03463) or (NHGGOKFI_01530 and NHGGOKFI_03461 and NHGGOKFI_03462 and NHGGOKFI_03463). MetaNetX MNXR104931.
- ATP [cytosol] + H2O [cytosol] + Phosphatidylglycerol (didodecanoyl, n-C12:0) [cytosol] -> ADP [cytosol] + H+ [cytosol] + Phosphatidylglycerol (didodecanoyl, n-C12:0) [periplasm] + Phosphate [cytosol]. Phosphatidylglycerol transport via ABC system (n-C12:0, periplasm), encoded by NHGGOKFI_00777 or NHGGOKFI_02855. MetaNetX MNXR102516.
- ATP [cytosol] + H2O [cytosol] + Phosphatidylglycerol (ditetradecanoyl, n-C14:0) [cytosol] -> ADP [cytosol] + H+ [cytosol] + Phosphatidylglycerol (ditetradecanoyl, n-C14:0) [periplasm] + Phosphate [cytosol]. Phosphatidylglycerol transport via ABC system (n-C14:0, periplasm), encoded by NHGGOKFI_00777 or NHGGOKFI_02855. MetaNetX MNXR102517.
- ATP [cytosol] + H2O [cytosol] + Phosphatidylglycerol (ditetradec-7-enoyl, n-C14:1) [cytosol] -> ADP [cytosol] + H+ [cytosol] + Phosphatidylglycerol (ditetradec-7-enoyl, n-C14:1) [periplasm] + Phosphate [cytosol]. Phosphatidylglycerol transport via ABC system (n-C14:1, periplasm), encoded by NHGGOKFI_00777 or NHGGOKFI_02855. MetaNetX MNXR102518.
- ATP [cytosol] + H2O [cytosol] + Phosphatidylglycerol (dihexadecanoyl, n-C16:0) [cytosol] -> ADP [cytosol] + H+ [cytosol] + Phosphatidylglycerol (dihexadecanoyl, n-C16:0) [periplasm] + Phosphate [cytosol]. Phosphatidylglycerol transport via ABC system (n-C16:0, periplasm), encoded by NHGGOKFI_00777 or NHGGOKFI_02855. MetaNetX MNXR102519.
- ATP [cytosol] + H2O [cytosol] + Phosphatidylglycerol (dihexadec-9-enoyl, n-C16:1) [cytosol] -> ADP [cytosol] + H+ [cytosol] + Phosphatidylglycerol (dihexadec-9-enoyl, n-C16:1) [periplasm] + Phosphate [cytosol]. Phosphatidylglycerol transport via ABC system (n-C16:1, periplasm), encoded by NHGGOKFI_00777 or NHGGOKFI_02855. MetaNetX MNXR102520.
- ATP [cytosol] + H2O [cytosol] + Phosphatidylglycerol (dioctadecanoyl, n-C18:0) [cytosol] -> ADP [cytosol] + H+ [cytosol] + Phosphatidylglycerol (dioctadecanoyl, n-C18:0) [periplasm] + Phosphate [cytosol]. Phosphatidylglycerol transport via ABC system (n-C18:0, periplasm), encoded by NHGGOKFI_00777 or NHGGOKFI_02855. MetaNetX MNXR102521.
- ATP [cytosol] + H2O [cytosol] + Phosphatidylglycerol (dioctadec-11-enoyl, n-C18:1) [cytosol] -> ADP [cytosol] + H+ [cytosol] + Phosphatidylglycerol (dioctadec-11-enoyl, n-C18:1) [periplasm] + Phosphate [cytosol]. Phosphatidylglycerol transport via ABC system (n-C18:1, periplasm), encoded by NHGGOKFI_00777 or NHGGOKFI_02855. MetaNetX MNXR102524.
- ATP [cytosol] + H2O [cytosol] + Phosphatidylglycerophosphate (didodecanoyl, n-C12:0) [cytosol] -> ADP [cytosol] + H+ [cytosol] + Phosphatidylglycerophosphate (didodecanoyl, n-C12:0) [periplasm] + Phosphate [cytosol]. Phosphatidylglycerophosphate transport via ABC system (n-C12:0, periplasm), encoded by NHGGOKFI_00777 or NHGGOKFI_02855. MetaNetX MNXR102550.
- ATP [cytosol] + H2O [cytosol] + Phosphatidylglycerophosphate (ditetradecanoyl, n-C14:0) [cytosol] -> ADP [cytosol] + H+ [cytosol] + Phosphatidylglycerophosphate (ditetradecanoyl, n-C14:0) [periplasm] + Phosphate [cytosol]. Phosphatidylglycerophosphate transport via ABC system (n-C14:0, periplasm), encoded by NHGGOKFI_00777 or NHGGOKFI_02855. MetaNetX MNXR102551.
- ATP [cytosol] + H2O [cytosol] + Phosphatidylglycerophosphate (ditetradec-7-enoyl, n-C14:1) [cytosol] -> ADP [cytosol] + H+ [cytosol] + Phosphatidylglycerophosphate (ditetradec-7-enoyl, n-C14:1) [periplasm] + Phosphate [cytosol]. Phosphatidylglycerophosphate transport via ABC system (n-C14:1, periplasm), encoded by NHGGOKFI_00777 or NHGGOKFI_02855. MetaNetX MNXR102552.
- ATP [cytosol] + H2O [cytosol] + Phosphatidylglycerophosphate (dihexadecanoyl, n-C16:0) [cytosol] -> ADP [cytosol] + H+ [cytosol] + Phosphatidylglycerophosphate (dihexadecanoyl, n-C16:0) [periplasm] + Phosphate [cytosol]. Phosphatidylglycerophosphate transport via ABC system (n-C16:0, periplasm), encoded by NHGGOKFI_00777 or NHGGOKFI_02855. MetaNetX MNXR102553.
- ATP [cytosol] + H2O [cytosol] + Phosphatidylglycerophosphate (dihexadec-9-enoyl, n-C16:1) [cytosol] -> ADP [cytosol] + H+ [cytosol] + Phosphatidylglycerophosphate (dihexadec-9-enoyl, n-C16:1) [periplasm] + Phosphate [cytosol]. Phosphatidylglycerophosphate transport via ABC system (n-C16:1, periplasm), encoded by NHGGOKFI_00777 or NHGGOKFI_02855. MetaNetX MNXR102554.